Pathway: Valine, leucine and isoleucine degradation - Mucilaginibacter sp. 21P
KEGG pathway mug00280
Organism: Mucilaginibacter sp. 21P (Prokaryotes > Bacteria > Bacteroidota > Mucilaginibacter)
Projected from a reference pathway through KEGG orthologs, so not all of it need apply to this organism.
Only part of this genome's gene assignments is listed here.
Class: Metabolism > Amino acid metabolism

## Reactions
* L-Leucine <=> 4-Methyl-2-oxopentanoate. L-Leucine + 2-Oxoglutarate <=> 4-Methyl-2-oxopentanoate + L-Glutamate (R01090, EC 2.6.1.42). Catalysed by branched-chain amino acid aminotransferase: INP83_01010.
* Enzyme N6-(dihydrolipoyl)lysine => Enzyme N6-(lipoyl)lysine. Enzyme N6-(dihydrolipoyl)lysine + NAD+ <=> Enzyme N6-(lipoyl)lysine + NADH + H+ (R07618, EC 1.8.1.4). Catalysed by dihydrolipoyl dehydrogenase: lpdA (INP83_08225), lpdA (INP83_17035).
* 3-Methylcrotonyl-CoA => 3-Methylglutaconyl-CoA. ATP + 3-Methylcrotonyl-CoA + HCO3- <=> ADP + Orthophosphate + 3-Methylglutaconyl-CoA (R04138, EC 6.4.1.4). Catalysed by 3-methylcrotonyl-CoA carboxylase beta subunit: INP83_10290.
* (R)-Methylmalonyl-CoA <=> Succinyl-CoA (R00833, EC 5.4.99.2). Catalysed by methylmalonyl-CoA mutase, C-terminal domain: INP83_02725.
* Acetyl-CoA <=> Acetoacetyl-CoA. 2 Acetyl-CoA <=> CoA + Acetoacetyl-CoA (R00238, EC 2.3.1.9). Catalysed by acetyl-CoA C-acetyltransferase: INP83_16885.
* L-Valine <=> 3-Methyl-2-oxobutanoic acid. L-Valine + 2-Oxoglutarate <=> 3-Methyl-2-oxobutanoic acid + L-Glutamate (R01214, EC 2.6.1.42). Catalysed by branched-chain amino acid aminotransferase: INP83_01010.
* L-Isoleucine <=> (S)-3-Methyl-2-oxopentanoic acid. L-Isoleucine + 2-Oxoglutarate <=> (S)-3-Methyl-2-oxopentanoic acid + L-Glutamate (R02199, EC 2.6.1.42). Catalysed by branched-chain amino acid aminotransferase: INP83_01010.
